Cardiolipin Biosynthesis CL(16:0/16:0/18:1(9Z)/14:0) (SMP0669166)

Organism: Escherichia coli (strain ATCC 8739 / DSM 1576 / Crooks)
Category: Metabolite Pathway / Metabolic
Propagated by homology from SMP0641422

Summary:
Phospholipids are membrane components in E. coli. The major phospholipids of E. coli are phosphatidylethanolamine, phosphatidylglycerol, and cardiolipin. All phospholipids contain sn-glycerol-3-phosphate esterified with fatty acids at the sn-1 and sn-2 positions. The reaction starts from a glycerone phosphate (dihydroxyacetone phosphate) produced in glycolysis. The glycerone phosphate is transformed into an sn-glycerol 3-phosphate (glycerol 3 phosphate) by NADPH-driven glycerol-3-phosphate dehydrogenase. sn-Glycerol 3-phosphate is transformed to a 1-acyl-sn-glycerol 3-phosphate (lysophosphatidic acid). This can be achieved by an sn-glycerol-3-phosphate acyltransferase that interacts either with a long-chain acyl-CoA or with an acyl-[acp]. The 1-acyl-sn-glycerol 3-phosphate is transformed into a 1,2-diacyl-sn-glycerol 3-phosphate (phosphatidic acid) through a 1-acylglycerol-3-phosphate O-acyltransferase. This compound is then converted into a CPD-diacylglycerol through a CTP phosphatidate cytididyltransferase. CPD-diacylglycerol can be transformed either into an L-1-phosphatidylserine or an L-1-phosphatidylglycerol-phosphate through a phosphatidylserine synthase or a phosphatidylglycerophosphate synthase, respectively. The L-1-phosphatidylserine transforms into L-1-phosphatidylethanolamine through a phosphatidylserine decarboxylase. On the other hand, L-1-phosphatidylglycerol-phosphate gets transformed into an L-1-phosphatidyl-glycerol through a phosphatidylglycerophosphatase. These 2 products combine to produce a cardiolipin and an ethanolamine. The L-1 phosphatidyl-glycerol can also interact with cardiolipin synthase resulting in a glycerol and a cardiolipin.

References:
PMID 8041620, PMID 9278503, PMID 16738553, PMID 10074094, PMID 6251087, PMID 6997313, PMID 1557036, PMID 2995358, PMID 2002065, PMID 9205837, PMID 3042771, PMID 7610040, PMID 2846511, PMID 8940025, PMID 9097039, PMID 2846510, PMID 8905232